AGORA2 Helicobacter pylori GAM244Ai: Pyrimidine catabolism
Organism: Helicobacter pylori GAM244Ai
11 reactions and 6 genes.
Reactions are grouped by the subsystem they have in other AGORA2 strains.

reaction | equation | compartment | EC | gene rule | PMID
2DOHMC5DPT: ATP:2-deoxy-5-hydroxymethylcytidine-5-diphosphate phosphotransferase | 2-Deoxy-5-hydroxymethylcytidine-5-diphosphate + ATP <-> 2-Deoxy-5-hydroxymethylcytidine-5-triphosphate + ADP | cytoplasm | - | WP_000813752.1 | -
DUTPDP: DUTP Diphosphatase | dUTP + H2O -> dUMP + H+ + Diphosphate | cytoplasm | 3.6.1.-, 3.6.1.23, 3.6.1.9 | HMPREF1407_RS00975 | -
NTD1: 5-Nucleotidase (dUMP) | dUMP + H2O -> Deoxyuridine + phosphate | cytoplasm | 3.1.3.5, 3.1.3.89 | WP_001944732.1 or HMPREF1407_RS07140 | -
NTD2: 5-Nucleotidase (UMP) | H2O + UMP -> phosphate + Uridine | cytoplasm | 3.1.3.5 | WP_001944732.1 | -
NTD3: 5-Nucleotidase (dCMP) | dCMP + H2O -> Deoxycytidine + phosphate | cytoplasm | 3.1.3.5, 3.1.3.89 | WP_001944732.1 | -
DCYTD: Deoxycytidine Deaminase | Deoxycytidine + H2O + H+ -> Deoxyuridine + Ammonium | cytoplasm | 3.5.4.5 | HMPREF1407_RS03155 | -
NTD4: 5-Nucleotidase (CMP) | CMP + H2O -> Cytidine + phosphate | cytoplasm | 3.1.3.5, 3.1.3.91 | WP_001944732.1 | -
CYTD: Cytidine Deaminase | Cytidine + H2O + H+ -> Ammonium + Uridine | cytoplasm | 3.5.4.5 | HMPREF1407_RS03155 | -
NTD5: 5-Nucleotidase (dTMP) | dTMP + H2O -> phosphate + Thymidine | cytoplasm | 3.1.3.35, 3.1.3.5, 3.1.3.89 | WP_001944732.1 | -
r0236: 5, 6-Dihydrouracil:NAD+ Oxidoreductase | 5,6-dihydrouracil + NAD+ -> H+ + NADH + uracil | cytoplasm | 1.3.1.1 | WP_001944260.1 | -
r0330: 5, 6-Dihydrothymine:NAD+ Oxidoreductase | H+ + NADH + Thymine -> 5,6-dihydrothymine + NAD+ | cytoplasm | 1.3.1.1 | WP_001944260.1 | -

Genes: WP_000813752.1, HMPREF1407_RS03155, HMPREF1407_RS00975, WP_001944732.1, HMPREF1407_RS07140, WP_001944260.1